# Galactose Degradation/Leloir Pathway (SMP0430377)

Organism: Silanimonas lenta DSM 16282
Category: Metabolite Pathway / Metabolic
Propagated by homology from SMP0000903

## Summary
The degradation of galactose, also known as Leloir pathway, requires 3 main enzymes once Beta-D-galactose has been converted to galactose through an Aldose-1-epimerase. These are: galactokinase , galactose-1-phosphate uridylyltransferase and UDP-glucose 4-epimerase. Beta-D-galactose can be uptaken from the environment through a galactose proton symporter. It can also be produced by lactose degradation involving a lactose permease to uptake lactose from the environment and a beta-galactosidase to turn lactose into Beta-D-galactose. Galactose is degraded through the following process: Beta-D-galactose is introduced into the cytoplasm through a galactose proton symporter, or it can be synthesized from an alpha lactose that is introduced into the cytoplasm through a lactose permease. Alpha lactose interacts with water through a beta-galactosidase resulting in a beta-D-glucose and beta-D-galactose. Beta-D-galactose is isomerized into D-galactose. D-Galactose undergoes phosphorylation through a galactokinase, hence producing galactose 1 phosphate. On the other side of the pathway, a gluose-1-phosphate (product of the interaction of alpha-D-glucose 6-phosphate with a phosphoglucomutase resulting in a alpha-D-glucose-1-phosphate, an isomer of Glucose 1-phosphate, or an isomer of Beta-D-glucose 1-phosphate) interacts with UTP and a hydrogen ion in order to produce a uridine diphosphate glucose. This is followed by the interaction of galactose-1-phosphate with an established amount of uridine diphosphate glucose through a galactose-1-phosphate uridylyltransferase, which in turn output a glucose-1-phosphate and a uridine diphosphate galactose. The glucose -1-phosphate is transformed into a uridine diphosphate glucose through UTP--glucose-1-phosphate uridylyltransferase. The product, uridine diphosphate glucose, can undergo a reversible reaction in which it can be turned into uridine diphosphategalactose through an UDP-glucose 4-epimerase, and so the cycle can keep going as long as more lactose or galactose is imported into the cell.